AGORA2 Escherichia coli HS: Ascorbate and aldarate metabolism
Organism: Escherichia coli HS
7 reactions and 10 genes.

- L-ascorbate-6-phosphate + Water => 3-keto-L-gulonate-6-phosphate + proton in the cytosol. L-ascorbate 6-phosphate lactonase (EC 3.1.1.-), encoded by ECHS_RS21845. MetaNetX MNXR68413.
- D-Galactarate => 5-Dehydro-4-deoxy-D-glucarate + Water in the cytosol. galactarate dehydratase (EC 4.2.1.42), encoded by ECHS_RS16345 or (ECHS_RS19730 or ECHS_RS10830 or WP_001226588.1 or WP_000699389.1). MetaNetX MNXR2498.
- 5-Dehydro-4-deoxy-D-glucarate => 2-Hydroxy-3-oxopropanoate + Pyruvate in the cytosol. 5-dehydro-4-deoxyglucarate aldolase (EC 4.1.2.20), encoded by ECHS_RS16335. MetaNetX MNXR2674.
- 2-Hydroxy-3-oxopropanoate + Pyruvate <=> 2-Dehydro-3-deoxy-D-glucarate in the cytosol. 2-dehydro-3-deoxyglucarate aldolase (EC 4.1.2.20), encoded by ECHS_RS16335. MetaNetX MNXR6097.
- D-glucarate(2-) => 5-Dehydro-4-deoxy-D-glucarate + Water in the cytosol. glucarate dehydratase (EC 4.2.1.40), encoded by ECHS_RS14440 or WP_000098247.1. MetaNetX MNXR2675.
- D-glucarate(2-) => 2-Dehydro-3-deoxy-D-glucarate + Water in the cytosol. D-glucarate hydro-lyase (EC 4.2.1.40), encoded by ECHS_RS14440 or WP_000098247.1. MetaNetX MNXR17798.
- L-gulono-1,4-lactone + Water <=> L-gulonate + proton in the cytosol. L-Gulono-1,4-lactone lactonohydrolase, encoded by WP_000635545.1.